One subsystem of iAN840m (opencobra/m_model_collection), a genome-scale metabolic model of an organism or community that the file does not name: 7 reactions and 7 genes.
The model file names no subsystems; reactions are grouped by the subsystem or pathway that their identifiers have in BiGG, VMH, KEGG or MetaCyc, so a group may be only a fragment of its pathway.

- Isocitrate_C6H5O7 => Succinate_C4H4O4 + Glyoxylate_C2H1O3 in the cytosol. Isocitrate_lyase (EC 4.1.3.1), encoded by aceA.
- H2O_H2O + Acetyl CoA + Glyoxylate_C2H1O3 => L Malate + H_H + Coenzyme A in the cytosol. malate_synthase (EC 2.3.3.9), encoded by aceB.
- L Malate + Nicotinamide adenine dinucleotide => Pyruvate_C3H3O3 + CO2_CO2 + Nicotinamide adenine dinucleotide reduced in the cytosol. malic enzyme (NAD) (EC 1.1.1.38, 1.1.1.39), encoded by sfcA1.
- H2O_H2O + CO2_CO2 + Phosphoenolpyruvate_C3H2O6P => Phosphate_HO4P + H_H + Oxaloacetate_C4H2O5 in the cytosol. phosphoenolpyruvate_carboxylase (EC 4.1.1.31), encoded by ppc.
- Oxaloacetate_C4H2O5 + ATP_C10H12N5O13P3 <=> CO2_CO2 + Phosphoenolpyruvate_C3H2O6P + ADP_C10H12N5O10P2 in the cytosol. phosphoenolpyruvate_carboxykinase (EC 4.1.1.49), encoded by pckA.
- L Malate + Nicotinamide adenine dinucleotide phosphate => Pyruvate_C3H3O3 + CO2_CO2 + Nicotinamide adenine dinucleotide phosphate reduced in the cytosol. malic enzyme (NADP) (EC 1.1.1.40), encoded by sfcA2.
- Diphosphate_HO7P2 + H2O_H2O => 2 Phosphate_HO4P + H_H in the cytosol. inorganic_diphosphatase (EC 3.6.1.1), encoded by ppa.

Subsystem: Anaplerotic Reactions